Fatty acid elongation in Bordetella petrii
Subsystem of KBase model GCF_000067205.1, a genome-scale metabolic model of Bordetella petrii. It holds 17 reactions and 49 genes.
The model file names no subsystems; reactions are grouped by the subsystem or pathway that their identifiers have in BiGG, VMH, KEGG or MetaCyc, so a group may be only a fragment of its pathway.

reaction | equation | compartment | EC | gene rule | PMID
(S)-3-Hydroxyhexadecanoyl-CoA:NAD+ oxidoreductase | NAD + (S)-3-Hydroxyhexadecanoyl-CoA <=> NADH + H+ + 3-Oxopalmitoyl-CoA | cytosol | 1.1.1.211, 1.1.1.35 | BPET_RS13525 and BPET_RS15000 and BPET_RS00060 and BPET_RS17315 and BPET_RS05680 and BPET_RS17305 and BPET_RS06285 and BPET_RS14755 and BPET_RS01835 | -
myristoyl-CoA:acetylCoA C-myristoyltransferase | Acetyl-CoA + Myristoyl-CoA <=> CoA + 3-Oxopalmitoyl-CoA | cytosol | 2.3.1.155, 2.3.1.16 | BPET_RS15005 and BPET_RS17300 and BPET_RS11105 and BPET_RS16655 and BPET_RS21225 and BPET_RS00285 and BPET_RS22175 and BPET_RS11120 and BPET_RS04470 and BPET_RS17320 | -
Hexanoyl-CoA:acetyl-CoA C-acyltransferase | Acetyl-CoA + Hexanoyl-CoA <=> CoA + 3-Oxooctanoyl-CoA | cytosol | 2.3.1.16 | BPET_RS15005 and BPET_RS17300 and BPET_RS11105 and BPET_RS16655 and BPET_RS21225 and BPET_RS00285 and BPET_RS22175 and BPET_RS11120 and BPET_RS04470 and BPET_RS17320 | -
(S)-Hydroxyoctanoyl-CoA:NAD+ oxidoreductase | NAD + (S)-Hydroxyoctanoyl-CoA <=> NADH + H+ + 3-Oxooctanoyl-CoA | cytosol | 1.1.1.211, 1.1.1.35 | BPET_RS13525 and BPET_RS15000 and BPET_RS00060 and BPET_RS17315 and BPET_RS05680 and BPET_RS17305 and BPET_RS06285 and BPET_RS14755 and BPET_RS01835 | -
(S)-Hydroxydecanoyl-CoA hydro-lyase | (S)-Hydroxydecanoyl-CoA <=> H2O + (2E)-Decenoyl-CoA | cytosol | 4.2.1.17, 4.2.1.74 | BPET_RS05660 and BPET_RS01330 and BPET_RS19775 and BPET_RS02345 and BPET_RS00150 and BPET_RS23895 and BPET_RS05880 and BPET_RS04130 and BPET_RS17315 and BPET_RS17305 and BPET_RS21120 and BPET_RS05730 and BPET_RS22110 and BPET_RS03955 and BPET_RS16645 and BPET_RS09820 and BPET_RS15000 and BPET_RS01810 and BPET_RS06175 and BPET_RS01865 and BPET_RS06125 and BPET_RS06270 and BPET_RS17435 and BPET_RS05940 and BPET_RS16660 and BPET_RS18675 and BPET_RS06305 and BPET_RS01805 and BPET_RS05875 and BPET_RS02765 and BPET_RS06220 | -
(S)-3-Hydroxydodecanoyl-CoA hydro-lyase | (S)-3-Hydroxydodecanoyl-CoA <=> H2O + (2E)-Dodecenoyl-CoA | cytosol | 4.2.1.17, 4.2.1.74 | BPET_RS05660 and BPET_RS01330 and BPET_RS19775 and BPET_RS02345 and BPET_RS00150 and BPET_RS23895 and BPET_RS05880 and BPET_RS04130 and BPET_RS17315 and BPET_RS17305 and BPET_RS21120 and BPET_RS05730 and BPET_RS22110 and BPET_RS03955 and BPET_RS16645 and BPET_RS09820 and BPET_RS15000 and BPET_RS01810 and BPET_RS06175 and BPET_RS01865 and BPET_RS06125 and BPET_RS06270 and BPET_RS17435 and BPET_RS05940 and BPET_RS16660 and BPET_RS18675 and BPET_RS06305 and BPET_RS01805 and BPET_RS05875 and BPET_RS02765 and BPET_RS06220 | -
(S)-3-Hydroxytetradecanoyl-CoA:NAD+ oxidoreductase | NAD + (S)-3-Hydroxytetradecanoyl-CoA <=> NADH + H+ + 3-Oxotetradecanoyl-CoA | cytosol | 1.1.1.211, 1.1.1.35 | BPET_RS13525 and BPET_RS15000 and BPET_RS00060 and BPET_RS17315 and BPET_RS05680 and BPET_RS17305 and BPET_RS06285 and BPET_RS14755 and BPET_RS01835 | -
Lauroyl-CoA:acetyl-CoA C-acyltransferase | Acetyl-CoA + Lauroyl-CoA <=> CoA + 3-Oxotetradecanoyl-CoA | cytosol | 2.3.1.16 | BPET_RS15005 and BPET_RS17300 and BPET_RS11105 and BPET_RS16655 and BPET_RS21225 and BPET_RS00285 and BPET_RS22175 and BPET_RS11120 and BPET_RS04470 and BPET_RS17320 | -
(S)-3-Hydroxyhexadecanoyl-CoA hydro-lyase | (S)-3-Hydroxyhexadecanoyl-CoA <=> H2O + (2E)-Hexadecenoyl-CoA | cytosol | 4.2.1.17, 4.2.1.74 | BPET_RS05660 and BPET_RS01330 and BPET_RS19775 and BPET_RS02345 and BPET_RS00150 and BPET_RS17315 and BPET_RS04130 and BPET_RS23895 and BPET_RS05880 and BPET_RS17305 and BPET_RS21120 and BPET_RS05730 and BPET_RS22110 and BPET_RS03955 and BPET_RS09820 and BPET_RS16645 and BPET_RS15000 and BPET_RS01810 and BPET_RS06175 and BPET_RS01865 and BPET_RS06125 and BPET_RS06270 and BPET_RS17435 and BPET_RS05940 and BPET_RS16660 and BPET_RS18675 and BPET_RS06305 and BPET_RS01805 and BPET_RS05875 and BPET_RS02765 and BPET_RS06220 | -
(S)-Hydroxydecanoyl-CoA:NAD+ oxidoreductase | NAD + (S)-Hydroxydecanoyl-CoA <=> NADH + H+ + 3-Oxodecanoyl-CoA | cytosol | 1.1.1.211, 1.1.1.35 | BPET_RS13525 and BPET_RS15000 and BPET_RS00060 and BPET_RS17315 and BPET_RS05680 and BPET_RS06285 and BPET_RS17305 and BPET_RS14755 and BPET_RS01835 | -
Octanoyl-CoA:acetyl-CoA C-acyltransferase | Acetyl-CoA + Octanoyl-CoA <=> CoA + 3-Oxodecanoyl-CoA | cytosol | 2.3.1.16 | BPET_RS15005 and BPET_RS17300 and BPET_RS11105 and BPET_RS16655 and BPET_RS21225 and BPET_RS00285 and BPET_RS22175 and BPET_RS11120 and BPET_RS04470 and BPET_RS17320 | -
(S)-Hydroxyoctanoyl-CoA hydro-lyase | (S)-Hydroxyoctanoyl-CoA <=> H2O + (2E)-Octenoyl-CoA | cytosol | 4.2.1.17, 4.2.1.74 | BPET_RS05660 and BPET_RS01330 and BPET_RS19775 and BPET_RS02345 and BPET_RS00150 and BPET_RS17315 and BPET_RS04130 and BPET_RS23895 and BPET_RS05880 and BPET_RS17305 and BPET_RS21120 and BPET_RS05730 and BPET_RS22110 and BPET_RS03955 and BPET_RS09820 and BPET_RS16645 and BPET_RS15000 and BPET_RS01810 and BPET_RS06175 and BPET_RS01865 and BPET_RS06125 and BPET_RS06270 and BPET_RS17435 and BPET_RS05940 and BPET_RS16660 and BPET_RS18675 and BPET_RS06305 and BPET_RS01805 and BPET_RS05875 and BPET_RS02765 and BPET_RS06220 | -
Decanoyl-CoA:acetyl-CoA C-acyltransferase | Acetyl-CoA + Decanoyl-CoA <=> CoA + 3-Oxododecanoyl-CoA | cytosol | 2.3.1.16 | BPET_RS15005 and BPET_RS17300 and BPET_RS11105 and BPET_RS16655 and BPET_RS21225 and BPET_RS00285 and BPET_RS11120 and BPET_RS22175 and BPET_RS04470 and BPET_RS17320 | -
(S)-3-Hydroxydodecanoyl-CoA:NAD+ oxidoreductase | NAD + (S)-3-Hydroxydodecanoyl-CoA <=> NADH + H+ + 3-Oxododecanoyl-CoA | cytosol | 1.1.1.211, 1.1.1.35 | BPET_RS13525 and BPET_RS15000 and BPET_RS00060 and BPET_RS17315 and BPET_RS05680 and BPET_RS06285 and BPET_RS17305 and BPET_RS14755 and BPET_RS01835 | -
(S)-Hydroxyhexanoyl-CoA:NAD+ oxidoreductase | NAD + (S)-Hydroxyhexanoyl-CoA <=> NADH + H+ + 3-Oxohexanoyl-CoA | cytosol | 1.1.1.211, 1.1.1.35 | BPET_RS13525 and BPET_RS15000 and BPET_RS00060 and BPET_RS17315 and BPET_RS05680 and BPET_RS06285 and BPET_RS17305 and BPET_RS14755 and BPET_RS01835 | -
butanoyl-CoA:acetyl-CoA C-butanoyltransferase | Acetyl-CoA + Butyryl-CoA <=> CoA + 3-Oxohexanoyl-CoA | cytosol | 2.3.1.16, 2.3.1.9 | (BPET_RS15005 and BPET_RS17300 and BPET_RS11105 and BPET_RS16655 and BPET_RS21225 and BPET_RS00285 and BPET_RS22175 and BPET_RS11120 and BPET_RS04470 and BPET_RS17320) or (BPET_RS13475 and BPET_RS15005 and BPET_RS17300 and BPET_RS11105 and BPET_RS16655 and BPET_RS21225 and BPET_RS07040 and BPET_RS11120 and BPET_RS17320) | -
(S)-3-Hydroxytetradecanoyl-CoA hydro-lyase | (S)-3-Hydroxytetradecanoyl-CoA <=> H2O + (2E)-Tetradecenoyl-CoA | cytosol | 4.2.1.17, 4.2.1.74 | BPET_RS05660 and BPET_RS01330 and BPET_RS19775 and BPET_RS02345 and BPET_RS00150 and BPET_RS17315 and BPET_RS04130 and BPET_RS23895 and BPET_RS05880 and BPET_RS17305 and BPET_RS21120 and BPET_RS05730 and BPET_RS22110 and BPET_RS03955 and BPET_RS09820 and BPET_RS16645 and BPET_RS15000 and BPET_RS01810 and BPET_RS06175 and BPET_RS01865 and BPET_RS06125 and BPET_RS06270 and BPET_RS17435 and BPET_RS05940 and BPET_RS16660 and BPET_RS18675 and BPET_RS06305 and BPET_RS01805 and BPET_RS05875 and BPET_RS02765 and BPET_RS06220 | -